One subsystem of G177_gf (liaochen1988/Deep_learning_metabolomics_Sergei), a genome-scale metabolic model of an organism or community that the file does not name: 5 reactions and 7 genes.
The model file names no subsystems; reactions are grouped by the subsystem or pathway that their identifiers have in BiGG, VMH, KEGG or MetaCyc, so a group may be only a fragment of its pathway.

- Acetate + ATP <-> Acetyl phosphate + ADP in the cytosol. Acetate kinase (EC 2.7.2.1, 2.7.2.15), encoded by PFFPKHCH_00103 or PFFPKHCH_00211. Rhea 11352, 11353; KEGG R00315; MetaNetX MNXR95269.
- Acetyl-CoA + Phosphate <-> Acetyl phosphate + Coenzyme A in the cytosol. Phosphotransacetylase (EC 2.3.1.8), encoded by PFFPKHCH_00102. Rhea 19521, 19522; KEGG R00230; MetaNetX MNXR103319.
- Ethanol + Nicotinamide adenine dinucleotide <-> Acetaldehyde + H+ + Nicotinamide adenine dinucleotide - reduced in the cytosol. Alcohol dehydrogenase (ethanol) (EC 1.1.1.1, 1.1.1.71), encoded by PFFPKHCH_01529. Rhea 25290, 25291; KEGG R00754; MetaNetX MNXR95725.
- ATP [cytosol] + H2O [cytosol] + Sodium [cytosol] -> ADP [cytosol] + H+ [cytosol] + Sodium [extracellular space] + Phosphate [cytosol]. Sodium transport out via ABC system (EC 3.6.3.15, 3.6.3.7), encoded by PFFPKHCH_00770. Rhea 14633, 14634; MetaNetX MNXR101802.
- Coenzyme A + Pyruvate -> Acetyl-CoA + Formate in the cytosol. Pyruvate formate lyase (EC 2.3.1.54), encoded by PFFPKHCH_01428 or (PFFPKHCH_01426 and PFFPKHCH_01428). Rhea 11844, 11845; KEGG R00212; MetaNetX MNXR102514.

Genes: PFFPKHCH_00103, PFFPKHCH_00211, PFFPKHCH_01529, PFFPKHCH_00770, PFFPKHCH_01428, PFFPKHCH_01426, PFFPKHCH_00102

Subsystem: Pyruvate metabolism